modelPP_PHO (edkerk/pcSecYeastSpecies): Reactions with no subsystem (part 128 of 129)
Organism: Komagataella phaffii GS115
18092 reactions and 849 genes.

18048. r_PAS_chr4_0267_peptide_translation
   514 H2O + 257 ATP + 257 GTP + 5 L-Tyrosyl-tRNA(Tyr) + 4 L-Alanyl-tRNA(Ala) + 12 L-Arginyl-tRNA(Arg) + 5 L-Asparaginyl-tRNA(Asn) + 6 L-Glutaminyl-tRNA(Gln) + 8 Glycyl-tRNA(Gly) + 2 L-Histidyl-tRNA(His) + 9 L-Isoleucyl-tRNA(Ile) + 8 L-Leucyl-tRNA(Leu) + 15 L-Lysine-tRNA (Lys) + 3 L-Methionyl-tRNA (Met) + L-Phenylalanyl-tRNA(Phe) + 5 L-Prolyl-tRNA(Pro) + 18 L-Seryl-tRNA(Ser) + 3 L-Threonyl-tRNA(Thr) + 12 L-Valyl-tRNA(Val) + 5 L-Aspartyl-tRNA(Asp) + 7 L-Glutamyl-tRNA(Glu) => 514 H+ + 514 Phosphate + 257 ADP + 257 GDP + 5 tRNA(Tyr) + 4 tRNA(Ala) + 12 tRNA(Arg) + 5 tRNA(Asn) + 6 tRNA(Gln) + 8 tRNA(Gly) + 2 tRNA(His) + 9 tRNA(Ile) + 8 tRNA(Leu) + 15 tRNA(Lys) + 3 tRNA(Met) + tRNA(Phe) + 5 tRNA(Pro) + 18 tRNA(Ser) + 3 tRNA(Thr) + 12 tRNA(Val) + 5 tRNA(Asp) + 7 tRNA (Glu) + PAS_chr4_0267_peptide  (cytoplasm)

18049. r_PAS_chr4_0278_peptide_translation
   2090 H2O + 1045 ATP + 1045 GTP + 14 L-Tyrosyl-tRNA(Tyr) + 58 L-Alanyl-tRNA(Ala) + 21 L-Arginyl-tRNA(Arg) + 14 L-Asparaginyl-tRNA(Asn) + 14 L-Glutaminyl-tRNA(Gln) + 20 Glycyl-tRNA(Gly) + 7 L-Histidyl-tRNA(His) + 21 L-Isoleucyl-tRNA(Ile) + 56 L-Leucyl-tRNA(Leu) + 73 L-Lysine-tRNA (Lys) + 8 L-Methionyl-tRNA (Met) + 9 L-Phenylalanyl-tRNA(Phe) + 10 L-Prolyl-tRNA(Pro) + 41 L-Seryl-tRNA(Ser) + 27 L-Threonyl-tRNA(Thr) + 2 L-Tryptophanyl-tRNA(Trp) + 34 L-Valyl-tRNA(Val) + 40 L-Aspartyl-tRNA(Asp) + 53 L-Glutamyl-tRNA(Glu) => 2090 H+ + 2090 Phosphate + 1045 ADP + 1045 GDP + 14 tRNA(Tyr) + 58 tRNA(Ala) + 21 tRNA(Arg) + 14 tRNA(Asn) + 14 tRNA(Gln) + 20 tRNA(Gly) + 7 tRNA(His) + 21 tRNA(Ile) + 56 tRNA(Leu) + 73 tRNA(Lys) + 8 tRNA(Met) + 9 tRNA(Phe) + 10 tRNA(Pro) + 41 tRNA(Ser) + 27 tRNA(Thr) + 2 tRNA(Trp) + 34 tRNA(Val) + 40 tRNA(Asp) + 53 tRNA (Glu) + PAS_chr4_0278_peptide  (cytoplasm)

18050. r_PAS_chr4_0292_peptide_translation
   546 H2O + 273 ATP + 273 GTP + 4 L-Tyrosyl-tRNA(Tyr) + 13 L-Alanyl-tRNA(Ala) + 13 L-Arginyl-tRNA(Arg) + 3 L-Asparaginyl-tRNA(Asn) + 7 L-Glutaminyl-tRNA(Gln) + 9 Glycyl-tRNA(Gly) + 3 L-Histidyl-tRNA(His) + 7 L-Isoleucyl-tRNA(Ile) + 7 L-Leucyl-tRNA(Leu) + 19 L-Lysine-tRNA (Lys) + 2 L-Methionyl-tRNA (Met) + 8 L-Phenylalanyl-tRNA(Phe) + 4 L-Prolyl-tRNA(Pro) + 8 L-Seryl-tRNA(Ser) + 5 L-Threonyl-tRNA(Thr) + 10 L-Valyl-tRNA(Val) + 7 L-Aspartyl-tRNA(Asp) + 7 L-Glutamyl-tRNA(Glu) => 546 H+ + 546 Phosphate + 273 ADP + 273 GDP + 4 tRNA(Tyr) + 13 tRNA(Ala) + 13 tRNA(Arg) + 3 tRNA(Asn) + 7 tRNA(Gln) + 9 tRNA(Gly) + 3 tRNA(His) + 7 tRNA(Ile) + 7 tRNA(Leu) + 19 tRNA(Lys) + 2 tRNA(Met) + 8 tRNA(Phe) + 4 tRNA(Pro) + 8 tRNA(Ser) + 5 tRNA(Thr) + 10 tRNA(Val) + 7 tRNA(Asp) + 7 tRNA (Glu) + PAS_chr4_0292_peptide  (cytoplasm)

18051. r_PAS_chr4_0299_peptide_translation
   498 H2O + 249 ATP + 249 GTP + 2 L-Tyrosyl-tRNA(Tyr) + 7 L-Alanyl-tRNA(Ala) + 5 L-Arginyl-tRNA(Arg) + 8 L-Asparaginyl-tRNA(Asn) + 5 L-Glutaminyl-tRNA(Gln) + Glycyl-tRNA(Gly) + L-Histidyl-tRNA(His) + 4 L-Isoleucyl-tRNA(Ile) + 12 L-Leucyl-tRNA(Leu) + 14 L-Lysine-tRNA (Lys) + 3 L-Methionyl-tRNA (Met) + 5 L-Phenylalanyl-tRNA(Phe) + 3 L-Prolyl-tRNA(Pro) + 7 L-Seryl-tRNA(Ser) + 11 L-Threonyl-tRNA(Thr) + 3 L-Tryptophanyl-tRNA(Trp) + 4 L-Valyl-tRNA(Val) + 14 L-Aspartyl-tRNA(Asp) + 15 L-Glutamyl-tRNA(Glu) => 498 H+ + 498 Phosphate + 249 ADP + 249 GDP + 2 tRNA(Tyr) + 7 tRNA(Ala) + 5 tRNA(Arg) + 8 tRNA(Asn) + 5 tRNA(Gln) + tRNA(Gly) + tRNA(His) + 4 tRNA(Ile) + 12 tRNA(Leu) + 14 tRNA(Lys) + 3 tRNA(Met) + 5 tRNA(Phe) + 3 tRNA(Pro) + 7 tRNA(Ser) + 11 tRNA(Thr) + 3 tRNA(Trp) + 4 tRNA(Val) + 14 tRNA(Asp) + 15 tRNA (Glu) + PAS_chr4_0299_peptide  (cytoplasm)

18052. r_PAS_chr4_0348_peptide_translation
   586 H2O + 293 ATP + 293 GTP + L-Tyrosyl-tRNA(Tyr) + 10 L-Alanyl-tRNA(Ala) + 12 L-Arginyl-tRNA(Arg) + 8 L-Asparaginyl-tRNA(Asn) + 2 L-Cysteinyl-tRNA(Cys) + 3 L-Glutaminyl-tRNA(Gln) + 16 Glycyl-tRNA(Gly) + 2 L-Histidyl-tRNA(His) + 6 L-Isoleucyl-tRNA(Ile) + 13 L-Leucyl-tRNA(Leu) + 21 L-Lysine-tRNA (Lys) + 2 L-Methionyl-tRNA (Met) + 6 L-Phenylalanyl-tRNA(Phe) + 6 L-Prolyl-tRNA(Pro) + 11 L-Seryl-tRNA(Ser) + 2 L-Threonyl-tRNA(Thr) + 2 L-Tryptophanyl-tRNA(Trp) + 13 L-Valyl-tRNA(Val) + 5 L-Aspartyl-tRNA(Asp) + 5 L-Glutamyl-tRNA(Glu) => 586 H+ + 586 Phosphate + 293 ADP + 293 GDP + tRNA(Tyr) + 10 tRNA(Ala) + 12 tRNA(Arg) + 8 tRNA(Asn) + 2 tRNA(Cys) + 3 tRNA(Gln) + 16 tRNA(Gly) + 2 tRNA(His) + 6 tRNA(Ile) + 13 tRNA(Leu) + 21 tRNA(Lys) + 2 tRNA(Met) + 6 tRNA(Phe) + 6 tRNA(Pro) + 11 tRNA(Ser) + 2 tRNA(Thr) + 2 tRNA(Trp) + 13 tRNA(Val) + 5 tRNA(Asp) + 5 tRNA (Glu) + PAS_chr4_0348_peptide  (cytoplasm)

18053. r_PAS_chr4_0374_peptide_translation
   242 H2O + 121 ATP + 121 GTP + L-Tyrosyl-tRNA(Tyr) + 6 L-Alanyl-tRNA(Ala) + 6 L-Arginyl-tRNA(Arg) + 8 L-Asparaginyl-tRNA(Asn) + 2 L-Glutaminyl-tRNA(Gln) + 2 Glycyl-tRNA(Gly) + 3 L-Histidyl-tRNA(His) + 2 L-Isoleucyl-tRNA(Ile) + 3 L-Leucyl-tRNA(Leu) + 11 L-Lysine-tRNA (Lys) + 2 L-Methionyl-tRNA (Met) + 3 L-Phenylalanyl-tRNA(Phe) + L-Prolyl-tRNA(Pro) + 4 L-Seryl-tRNA(Ser) + 2 L-Threonyl-tRNA(Thr) + 2 L-Valyl-tRNA(Val) + 2 L-Aspartyl-tRNA(Asp) => 242 H+ + 242 Phosphate + 121 ADP + 121 GDP + tRNA(Tyr) + 6 tRNA(Ala) + 6 tRNA(Arg) + 8 tRNA(Asn) + 2 tRNA(Gln) + 2 tRNA(Gly) + 3 tRNA(His) + 2 tRNA(Ile) + 3 tRNA(Leu) + 11 tRNA(Lys) + 2 tRNA(Met) + 3 tRNA(Phe) + tRNA(Pro) + 4 tRNA(Ser) + 2 tRNA(Thr) + 2 tRNA(Val) + 2 tRNA(Asp) + PAS_chr4_0374_peptide  (cytoplasm)

18054. r_PAS_chr4_0394_peptide_translation
   2398 H2O + 1199 ATP + 1199 GTP + 13 L-Tyrosyl-tRNA(Tyr) + 37 L-Alanyl-tRNA(Ala) + 34 L-Arginyl-tRNA(Arg) + 50 L-Asparaginyl-tRNA(Asn) + 3 L-Cysteinyl-tRNA(Cys) + 39 L-Glutaminyl-tRNA(Gln) + 29 Glycyl-tRNA(Gly) + 15 L-Histidyl-tRNA(His) + 30 L-Isoleucyl-tRNA(Ile) + 53 L-Leucyl-tRNA(Leu) + 23 L-Lysine-tRNA (Lys) + 15 L-Methionyl-tRNA (Met) + 31 L-Phenylalanyl-tRNA(Phe) + 32 L-Prolyl-tRNA(Pro) + 59 L-Seryl-tRNA(Ser) + 49 L-Threonyl-tRNA(Thr) + 7 L-Tryptophanyl-tRNA(Trp) + 33 L-Valyl-tRNA(Val) + 21 L-Aspartyl-tRNA(Asp) + 26 L-Glutamyl-tRNA(Glu) => 2398 H+ + 2398 Phosphate + 1199 ADP + 1199 GDP + 13 tRNA(Tyr) + 37 tRNA(Ala) + 34 tRNA(Arg) + 50 tRNA(Asn) + 3 tRNA(Cys) + 39 tRNA(Gln) + 29 tRNA(Gly) + 15 tRNA(His) + 30 tRNA(Ile) + 53 tRNA(Leu) + 23 tRNA(Lys) + 15 tRNA(Met) + 31 tRNA(Phe) + 32 tRNA(Pro) + 59 tRNA(Ser) + 49 tRNA(Thr) + 7 tRNA(Trp) + 33 tRNA(Val) + 21 tRNA(Asp) + 26 tRNA (Glu) + PAS_chr4_0394_peptide  (cytoplasm)

18055. r_PAS_chr4_0402_peptide_translation
   1034 H2O + 517 ATP + 517 GTP + 14 L-Tyrosyl-tRNA(Tyr) + 10 L-Alanyl-tRNA(Ala) + 11 L-Arginyl-tRNA(Arg) + 9 L-Asparaginyl-tRNA(Asn) + 6 L-Cysteinyl-tRNA(Cys) + 12 L-Glutaminyl-tRNA(Gln) + 15 Glycyl-tRNA(Gly) + 6 L-Histidyl-tRNA(His) + 21 L-Isoleucyl-tRNA(Ile) + 23 L-Leucyl-tRNA(Leu) + 12 L-Lysine-tRNA (Lys) + 11 L-Methionyl-tRNA (Met) + 15 L-Phenylalanyl-tRNA(Phe) + 13 L-Prolyl-tRNA(Pro) + 19 L-Seryl-tRNA(Ser) + 11 L-Threonyl-tRNA(Thr) + 2 L-Tryptophanyl-tRNA(Trp) + 11 L-Valyl-tRNA(Val) + 13 L-Aspartyl-tRNA(Asp) + 24 L-Glutamyl-tRNA(Glu) => 1034 H+ + 1034 Phosphate + 517 ADP + 517 GDP + 14 tRNA(Tyr) + 10 tRNA(Ala) + 11 tRNA(Arg) + 9 tRNA(Asn) + 6 tRNA(Cys) + 12 tRNA(Gln) + 15 tRNA(Gly) + 6 tRNA(His) + 21 tRNA(Ile) + 23 tRNA(Leu) + 12 tRNA(Lys) + 11 tRNA(Met) + 15 tRNA(Phe) + 13 tRNA(Pro) + 19 tRNA(Ser) + 11 tRNA(Thr) + 2 tRNA(Trp) + 11 tRNA(Val) + 13 tRNA(Asp) + 24 tRNA (Glu) + PAS_chr4_0402_peptide  (cytoplasm)

18056. r_PAS_chr4_0412_peptide_translation
   430 H2O + 215 ATP + 215 GTP + 2 L-Tyrosyl-tRNA(Tyr) + 22 L-Alanyl-tRNA(Ala) + 3 L-Asparaginyl-tRNA(Asn) + 6 Glycyl-tRNA(Gly) + 5 L-Isoleucyl-tRNA(Ile) + 11 L-Leucyl-tRNA(Leu) + 8 L-Lysine-tRNA (Lys) + 3 L-Methionyl-tRNA (Met) + 5 L-Phenylalanyl-tRNA(Phe) + L-Prolyl-tRNA(Pro) + 11 L-Seryl-tRNA(Ser) + 4 L-Threonyl-tRNA(Thr) + 2 L-Valyl-tRNA(Val) + 12 L-Aspartyl-tRNA(Asp) + 12 L-Glutamyl-tRNA(Glu) => 430 H+ + 430 Phosphate + 215 ADP + 215 GDP + 2 tRNA(Tyr) + 22 tRNA(Ala) + 3 tRNA(Asn) + 6 tRNA(Gly) + 5 tRNA(Ile) + 11 tRNA(Leu) + 8 tRNA(Lys) + 3 tRNA(Met) + 5 tRNA(Phe) + tRNA(Pro) + 11 tRNA(Ser) + 4 tRNA(Thr) + 2 tRNA(Val) + 12 tRNA(Asp) + 12 tRNA (Glu) + PAS_chr4_0412_peptide  (cytoplasm)

18057. r_PAS_chr4_0413_peptide_translation
   794 H2O + 397 ATP + 397 GTP + 3 L-Tyrosyl-tRNA(Tyr) + 27 L-Alanyl-tRNA(Ala) + 22 L-Arginyl-tRNA(Arg) + 10 L-Asparaginyl-tRNA(Asn) + L-Cysteinyl-tRNA(Cys) + 9 L-Glutaminyl-tRNA(Gln) + 9 Glycyl-tRNA(Gly) + 4 L-Histidyl-tRNA(His) + 6 L-Isoleucyl-tRNA(Ile) + 15 L-Leucyl-tRNA(Leu) + 21 L-Lysine-tRNA (Lys) + 2 L-Methionyl-tRNA (Met) + 6 L-Phenylalanyl-tRNA(Phe) + 9 L-Prolyl-tRNA(Pro) + 8 L-Seryl-tRNA(Ser) + 7 L-Threonyl-tRNA(Thr) + L-Tryptophanyl-tRNA(Trp) + 18 L-Valyl-tRNA(Val) + 5 L-Aspartyl-tRNA(Asp) + 15 L-Glutamyl-tRNA(Glu) => 794 H+ + 794 Phosphate + 397 ADP + 397 GDP + 3 tRNA(Tyr) + 27 tRNA(Ala) + 22 tRNA(Arg) + 10 tRNA(Asn) + tRNA(Cys) + 9 tRNA(Gln) + 9 tRNA(Gly) + 4 tRNA(His) + 6 tRNA(Ile) + 15 tRNA(Leu) + 21 tRNA(Lys) + 2 tRNA(Met) + 6 tRNA(Phe) + 9 tRNA(Pro) + 8 tRNA(Ser) + 7 tRNA(Thr) + tRNA(Trp) + 18 tRNA(Val) + 5 tRNA(Asp) + 15 tRNA (Glu) + PAS_chr4_0413_peptide  (cytoplasm)

18058. r_PAS_chr4_0414_peptide_translation
   594 H2O + 297 ATP + 297 GTP + 5 L-Tyrosyl-tRNA(Tyr) + 12 L-Alanyl-tRNA(Ala) + 10 L-Arginyl-tRNA(Arg) + 3 L-Asparaginyl-tRNA(Asn) + 10 L-Glutaminyl-tRNA(Gln) + 12 Glycyl-tRNA(Gly) + 3 L-Histidyl-tRNA(His) + 10 L-Isoleucyl-tRNA(Ile) + 12 L-Leucyl-tRNA(Leu) + 18 L-Lysine-tRNA (Lys) + 2 L-Methionyl-tRNA (Met) + 6 L-Phenylalanyl-tRNA(Phe) + 4 L-Prolyl-tRNA(Pro) + 11 L-Seryl-tRNA(Ser) + 7 L-Threonyl-tRNA(Thr) + 12 L-Valyl-tRNA(Val) + 5 L-Aspartyl-tRNA(Asp) + 6 L-Glutamyl-tRNA(Glu) => 594 H+ + 594 Phosphate + 297 ADP + 297 GDP + 5 tRNA(Tyr) + 12 tRNA(Ala) + 10 tRNA(Arg) + 3 tRNA(Asn) + 10 tRNA(Gln) + 12 tRNA(Gly) + 3 tRNA(His) + 10 tRNA(Ile) + 12 tRNA(Leu) + 18 tRNA(Lys) + 2 tRNA(Met) + 6 tRNA(Phe) + 4 tRNA(Pro) + 11 tRNA(Ser) + 7 tRNA(Thr) + 12 tRNA(Val) + 5 tRNA(Asp) + 6 tRNA (Glu) + PAS_chr4_0414_peptide  (cytoplasm)

18059. r_PAS_chr4_0423_peptide_translation
   2082 H2O + 1041 ATP + 1041 GTP + 12 L-Tyrosyl-tRNA(Tyr) + 34 L-Alanyl-tRNA(Ala) + 37 L-Arginyl-tRNA(Arg) + 22 L-Asparaginyl-tRNA(Asn) + 6 L-Cysteinyl-tRNA(Cys) + 21 L-Glutaminyl-tRNA(Gln) + 28 Glycyl-tRNA(Gly) + 13 L-Histidyl-tRNA(His) + 30 L-Isoleucyl-tRNA(Ile) + 45 L-Leucyl-tRNA(Leu) + 53 L-Lysine-tRNA (Lys) + 6 L-Methionyl-tRNA (Met) + 16 L-Phenylalanyl-tRNA(Phe) + 21 L-Prolyl-tRNA(Pro) + 25 L-Seryl-tRNA(Ser) + 31 L-Threonyl-tRNA(Thr) + 7 L-Tryptophanyl-tRNA(Trp) + 34 L-Valyl-tRNA(Val) + 34 L-Aspartyl-tRNA(Asp) + 45 L-Glutamyl-tRNA(Glu) => 2082 H+ + 2082 Phosphate + 1041 ADP + 1041 GDP + 12 tRNA(Tyr) + 34 tRNA(Ala) + 37 tRNA(Arg) + 22 tRNA(Asn) + 6 tRNA(Cys) + 21 tRNA(Gln) + 28 tRNA(Gly) + 13 tRNA(His) + 30 tRNA(Ile) + 45 tRNA(Leu) + 53 tRNA(Lys) + 6 tRNA(Met) + 16 tRNA(Phe) + 21 tRNA(Pro) + 25 tRNA(Ser) + 31 tRNA(Thr) + 7 tRNA(Trp) + 34 tRNA(Val) + 34 tRNA(Asp) + 45 tRNA (Glu) + PAS_chr4_0423_peptide  (cytoplasm)

18060. r_PAS_chr4_0456_peptide_translation
   610 H2O + 305 ATP + 305 GTP + 7 L-Tyrosyl-tRNA(Tyr) + 11 L-Alanyl-tRNA(Ala) + 14 L-Arginyl-tRNA(Arg) + 6 L-Asparaginyl-tRNA(Asn) + 4 L-Glutaminyl-tRNA(Gln) + 8 Glycyl-tRNA(Gly) + 4 L-Histidyl-tRNA(His) + 11 L-Isoleucyl-tRNA(Ile) + 16 L-Leucyl-tRNA(Leu) + 13 L-Lysine-tRNA (Lys) + 3 L-Methionyl-tRNA (Met) + 3 L-Phenylalanyl-tRNA(Phe) + 9 L-Prolyl-tRNA(Pro) + 14 L-Seryl-tRNA(Ser) + 7 L-Threonyl-tRNA(Thr) + 2 L-Tryptophanyl-tRNA(Trp) + 10 L-Valyl-tRNA(Val) + 6 L-Aspartyl-tRNA(Asp) + 4 L-Glutamyl-tRNA(Glu) => 610 H+ + 610 Phosphate + 305 ADP + 305 GDP + 7 tRNA(Tyr) + 11 tRNA(Ala) + 14 tRNA(Arg) + 6 tRNA(Asn) + 4 tRNA(Gln) + 8 tRNA(Gly) + 4 tRNA(His) + 11 tRNA(Ile) + 16 tRNA(Leu) + 13 tRNA(Lys) + 3 tRNA(Met) + 3 tRNA(Phe) + 9 tRNA(Pro) + 14 tRNA(Ser) + 7 tRNA(Thr) + 2 tRNA(Trp) + 10 tRNA(Val) + 6 tRNA(Asp) + 4 tRNA (Glu) + PAS_chr4_0456_peptide  (cytoplasm)

18061. r_PAS_chr4_0464_peptide_translation
   3318 H2O + 1659 ATP + 1659 GTP + 12 L-Tyrosyl-tRNA(Tyr) + 52 L-Alanyl-tRNA(Ala) + 44 L-Arginyl-tRNA(Arg) + 39 L-Asparaginyl-tRNA(Asn) + 8 L-Cysteinyl-tRNA(Cys) + 41 L-Glutaminyl-tRNA(Gln) + 36 Glycyl-tRNA(Gly) + 12 L-Histidyl-tRNA(His) + 37 L-Isoleucyl-tRNA(Ile) + 71 L-Leucyl-tRNA(Leu) + 106 L-Lysine-tRNA (Lys) + 22 L-Methionyl-tRNA (Met) + 26 L-Phenylalanyl-tRNA(Phe) + 24 L-Prolyl-tRNA(Pro) + 47 L-Seryl-tRNA(Ser) + 37 L-Threonyl-tRNA(Thr) + 10 L-Tryptophanyl-tRNA(Trp) + 52 L-Valyl-tRNA(Val) + 67 L-Aspartyl-tRNA(Asp) + 86 L-Glutamyl-tRNA(Glu) => 3318 H+ + 3318 Phosphate + 1659 ADP + 1659 GDP + 12 tRNA(Tyr) + 52 tRNA(Ala) + 44 tRNA(Arg) + 39 tRNA(Asn) + 8 tRNA(Cys) + 41 tRNA(Gln) + 36 tRNA(Gly) + 12 tRNA(His) + 37 tRNA(Ile) + 71 tRNA(Leu) + 106 tRNA(Lys) + 22 tRNA(Met) + 26 tRNA(Phe) + 24 tRNA(Pro) + 47 tRNA(Ser) + 37 tRNA(Thr) + 10 tRNA(Trp) + 52 tRNA(Val) + 67 tRNA(Asp) + 86 tRNA (Glu) + PAS_chr4_0464_peptide  (cytoplasm)

18062. r_PAS_chr4_0506_peptide_translation
   1014 H2O + 507 ATP + 507 GTP + 13 L-Tyrosyl-tRNA(Tyr) + 20 L-Alanyl-tRNA(Ala) + 9 L-Arginyl-tRNA(Arg) + 18 L-Asparaginyl-tRNA(Asn) + 3 L-Cysteinyl-tRNA(Cys) + 10 L-Glutaminyl-tRNA(Gln) + 18 Glycyl-tRNA(Gly) + 5 L-Histidyl-tRNA(His) + 17 L-Isoleucyl-tRNA(Ile) + 23 L-Leucyl-tRNA(Leu) + 16 L-Lysine-tRNA (Lys) + 7 L-Methionyl-tRNA (Met) + 5 L-Phenylalanyl-tRNA(Phe) + 5 L-Prolyl-tRNA(Pro) + 21 L-Seryl-tRNA(Ser) + 15 L-Threonyl-tRNA(Thr) + 2 L-Tryptophanyl-tRNA(Trp) + 13 L-Valyl-tRNA(Val) + 15 L-Aspartyl-tRNA(Asp) + 18 L-Glutamyl-tRNA(Glu) => 1014 H+ + 1014 Phosphate + 507 ADP + 507 GDP + 13 tRNA(Tyr) + 20 tRNA(Ala) + 9 tRNA(Arg) + 18 tRNA(Asn) + 3 tRNA(Cys) + 10 tRNA(Gln) + 18 tRNA(Gly) + 5 tRNA(His) + 17 tRNA(Ile) + 23 tRNA(Leu) + 16 tRNA(Lys) + 7 tRNA(Met) + 5 tRNA(Phe) + 5 tRNA(Pro) + 21 tRNA(Ser) + 15 tRNA(Thr) + 2 tRNA(Trp) + 13 tRNA(Val) + 15 tRNA(Asp) + 18 tRNA (Glu) + PAS_chr4_0506_peptide  (cytoplasm)

18063. r_PAS_chr4_0512_peptide_translation
   3286 H2O + 1643 ATP + 1643 GTP + 25 L-Tyrosyl-tRNA(Tyr) + 31 L-Alanyl-tRNA(Ala) + 49 L-Arginyl-tRNA(Arg) + 37 L-Asparaginyl-tRNA(Asn) + 2 L-Cysteinyl-tRNA(Cys) + 43 L-Glutaminyl-tRNA(Gln) + 38 Glycyl-tRNA(Gly) + 17 L-Histidyl-tRNA(His) + 40 L-Isoleucyl-tRNA(Ile) + 79 L-Leucyl-tRNA(Leu) + 84 L-Lysine-tRNA (Lys) + 16 L-Methionyl-tRNA (Met) + 28 L-Phenylalanyl-tRNA(Phe) + 27 L-Prolyl-tRNA(Pro) + 60 L-Seryl-tRNA(Ser) + 52 L-Threonyl-tRNA(Thr) + 2 L-Tryptophanyl-tRNA(Trp) + 49 L-Valyl-tRNA(Val) + 56 L-Aspartyl-tRNA(Asp) + 86 L-Glutamyl-tRNA(Glu) => 3286 H+ + 3286 Phosphate + 1643 ADP + 1643 GDP + 25 tRNA(Tyr) + 31 tRNA(Ala) + 49 tRNA(Arg) + 37 tRNA(Asn) + 2 tRNA(Cys) + 43 tRNA(Gln) + 38 tRNA(Gly) + 17 tRNA(His) + 40 tRNA(Ile) + 79 tRNA(Leu) + 84 tRNA(Lys) + 16 tRNA(Met) + 28 tRNA(Phe) + 27 tRNA(Pro) + 60 tRNA(Ser) + 52 tRNA(Thr) + 2 tRNA(Trp) + 49 tRNA(Val) + 56 tRNA(Asp) + 86 tRNA (Glu) + PAS_chr4_0512_peptide  (cytoplasm)

18064. r_PAS_chr4_0524_peptide_translation
   1030 H2O + 515 ATP + 515 GTP + 4 L-Tyrosyl-tRNA(Tyr) + 15 L-Alanyl-tRNA(Ala) + 14 L-Arginyl-tRNA(Arg) + 12 L-Asparaginyl-tRNA(Asn) + L-Cysteinyl-tRNA(Cys) + 13 L-Glutaminyl-tRNA(Gln) + 16 Glycyl-tRNA(Gly) + 5 L-Histidyl-tRNA(His) + 13 L-Isoleucyl-tRNA(Ile) + 24 L-Leucyl-tRNA(Leu) + 33 L-Lysine-tRNA (Lys) + 4 L-Methionyl-tRNA (Met) + 10 L-Phenylalanyl-tRNA(Phe) + 4 L-Prolyl-tRNA(Pro) + 15 L-Seryl-tRNA(Ser) + 15 L-Threonyl-tRNA(Thr) + 2 L-Tryptophanyl-tRNA(Trp) + 28 L-Valyl-tRNA(Val) + 12 L-Aspartyl-tRNA(Asp) + 17 L-Glutamyl-tRNA(Glu) => 1030 H+ + 1030 Phosphate + 515 ADP + 515 GDP + 4 tRNA(Tyr) + 15 tRNA(Ala) + 14 tRNA(Arg) + 12 tRNA(Asn) + tRNA(Cys) + 13 tRNA(Gln) + 16 tRNA(Gly) + 5 tRNA(His) + 13 tRNA(Ile) + 24 tRNA(Leu) + 33 tRNA(Lys) + 4 tRNA(Met) + 10 tRNA(Phe) + 4 tRNA(Pro) + 15 tRNA(Ser) + 15 tRNA(Thr) + 2 tRNA(Trp) + 28 tRNA(Val) + 12 tRNA(Asp) + 17 tRNA (Glu) + PAS_chr4_0524_peptide  (cytoplasm)

18065. r_PAS_chr4_0528_peptide_translation
   718 H2O + 359 ATP + 359 GTP + 5 L-Tyrosyl-tRNA(Tyr) + 8 L-Alanyl-tRNA(Ala) + 6 L-Arginyl-tRNA(Arg) + 8 L-Asparaginyl-tRNA(Asn) + 2 L-Cysteinyl-tRNA(Cys) + 9 L-Glutaminyl-tRNA(Gln) + 7 Glycyl-tRNA(Gly) + 3 L-Histidyl-tRNA(His) + 15 L-Isoleucyl-tRNA(Ile) + 17 L-Leucyl-tRNA(Leu) + 7 L-Lysine-tRNA (Lys) + 3 L-Methionyl-tRNA (Met) + 11 L-Phenylalanyl-tRNA(Phe) + 12 L-Prolyl-tRNA(Pro) + 24 L-Seryl-tRNA(Ser) + 13 L-Threonyl-tRNA(Thr) + 4 L-Tryptophanyl-tRNA(Trp) + 9 L-Valyl-tRNA(Val) + 10 L-Aspartyl-tRNA(Asp) + 6 L-Glutamyl-tRNA(Glu) => 718 H+ + 718 Phosphate + 359 ADP + 359 GDP + 5 tRNA(Tyr) + 8 tRNA(Ala) + 6 tRNA(Arg) + 8 tRNA(Asn) + 2 tRNA(Cys) + 9 tRNA(Gln) + 7 tRNA(Gly) + 3 tRNA(His) + 15 tRNA(Ile) + 17 tRNA(Leu) + 7 tRNA(Lys) + 3 tRNA(Met) + 11 tRNA(Phe) + 12 tRNA(Pro) + 24 tRNA(Ser) + 13 tRNA(Thr) + 4 tRNA(Trp) + 9 tRNA(Val) + 10 tRNA(Asp) + 6 tRNA (Glu) + PAS_chr4_0528_peptide  (cytoplasm)

18066. r_PAS_chr4_0547_peptide_translation
   722 H2O + 361 ATP + 361 GTP + 4 L-Tyrosyl-tRNA(Tyr) + 7 L-Alanyl-tRNA(Ala) + 9 L-Arginyl-tRNA(Arg) + 13 L-Asparaginyl-tRNA(Asn) + 8 L-Glutaminyl-tRNA(Gln) + 8 Glycyl-tRNA(Gly) + 2 L-Histidyl-tRNA(His) + 5 L-Isoleucyl-tRNA(Ile) + 21 L-Leucyl-tRNA(Leu) + 18 L-Lysine-tRNA (Lys) + 3 L-Methionyl-tRNA (Met) + 4 L-Phenylalanyl-tRNA(Phe) + 2 L-Prolyl-tRNA(Pro) + 25 L-Seryl-tRNA(Ser) + 7 L-Threonyl-tRNA(Thr) + 6 L-Valyl-tRNA(Val) + 15 L-Aspartyl-tRNA(Asp) + 23 L-Glutamyl-tRNA(Glu) => 722 H+ + 722 Phosphate + 361 ADP + 361 GDP + 4 tRNA(Tyr) + 7 tRNA(Ala) + 9 tRNA(Arg) + 13 tRNA(Asn) + 8 tRNA(Gln) + 8 tRNA(Gly) + 2 tRNA(His) + 5 tRNA(Ile) + 21 tRNA(Leu) + 18 tRNA(Lys) + 3 tRNA(Met) + 4 tRNA(Phe) + 2 tRNA(Pro) + 25 tRNA(Ser) + 7 tRNA(Thr) + 6 tRNA(Val) + 15 tRNA(Asp) + 23 tRNA (Glu) + PAS_chr4_0547_peptide  (cytoplasm)

18067. r_PAS_chr4_0661_peptide_translation
   1202 H2O + 601 ATP + 601 GTP + 10 L-Tyrosyl-tRNA(Tyr) + 17 L-Alanyl-tRNA(Ala) + 22 L-Arginyl-tRNA(Arg) + 14 L-Asparaginyl-tRNA(Asn) + 5 L-Cysteinyl-tRNA(Cys) + 13 L-Glutaminyl-tRNA(Gln) + 13 Glycyl-tRNA(Gly) + 4 L-Histidyl-tRNA(His) + 15 L-Isoleucyl-tRNA(Ile) + 23 L-Leucyl-tRNA(Leu) + 30 L-Lysine-tRNA (Lys) + 6 L-Methionyl-tRNA (Met) + 3 L-Phenylalanyl-tRNA(Phe) + 4 L-Prolyl-tRNA(Pro) + 16 L-Seryl-tRNA(Ser) + 10 L-Threonyl-tRNA(Thr) + 5 L-Tryptophanyl-tRNA(Trp) + 24 L-Valyl-tRNA(Val) + 32 L-Aspartyl-tRNA(Asp) + 34 L-Glutamyl-tRNA(Glu) => 1202 H+ + 1202 Phosphate + 601 ADP + 601 GDP + 10 tRNA(Tyr) + 17 tRNA(Ala) + 22 tRNA(Arg) + 14 tRNA(Asn) + 5 tRNA(Cys) + 13 tRNA(Gln) + 13 tRNA(Gly) + 4 tRNA(His) + 15 tRNA(Ile) + 23 tRNA(Leu) + 30 tRNA(Lys) + 6 tRNA(Met) + 3 tRNA(Phe) + 4 tRNA(Pro) + 16 tRNA(Ser) + 10 tRNA(Thr) + 5 tRNA(Trp) + 24 tRNA(Val) + 32 tRNA(Asp) + 34 tRNA (Glu) + PAS_chr4_0661_peptide  (cytoplasm)

18068. r_PAS_chr4_0667_peptide_translation
   3462 H2O + 1731 ATP + 1731 GTP + 14 L-Tyrosyl-tRNA(Tyr) + 56 L-Alanyl-tRNA(Ala) + 56 L-Arginyl-tRNA(Arg) + 38 L-Asparaginyl-tRNA(Asn) + 33 L-Glutaminyl-tRNA(Gln) + 36 Glycyl-tRNA(Gly) + 13 L-Histidyl-tRNA(His) + 32 L-Isoleucyl-tRNA(Ile) + 61 L-Leucyl-tRNA(Leu) + 98 L-Lysine-tRNA (Lys) + 20 L-Methionyl-tRNA (Met) + 18 L-Phenylalanyl-tRNA(Phe) + 25 L-Prolyl-tRNA(Pro) + 69 L-Seryl-tRNA(Ser) + 44 L-Threonyl-tRNA(Thr) + 7 L-Tryptophanyl-tRNA(Trp) + 44 L-Valyl-tRNA(Val) + 84 L-Aspartyl-tRNA(Asp) + 117 L-Glutamyl-tRNA(Glu) => 3462 H+ + 3462 Phosphate + 1731 ADP + 1731 GDP + 14 tRNA(Tyr) + 56 tRNA(Ala) + 56 tRNA(Arg) + 38 tRNA(Asn) + 33 tRNA(Gln) + 36 tRNA(Gly) + 13 tRNA(His) + 32 tRNA(Ile) + 61 tRNA(Leu) + 98 tRNA(Lys) + 20 tRNA(Met) + 18 tRNA(Phe) + 25 tRNA(Pro) + 69 tRNA(Ser) + 44 tRNA(Thr) + 7 tRNA(Trp) + 44 tRNA(Val) + 84 tRNA(Asp) + 117 tRNA (Glu) + PAS_chr4_0667_peptide  (cytoplasm)

18069. r_PAS_chr4_0668_peptide_translation
   1130 H2O + 565 ATP + 565 GTP + 11 L-Tyrosyl-tRNA(Tyr) + 25 L-Alanyl-tRNA(Ala) + 11 L-Arginyl-tRNA(Arg) + 13 L-Asparaginyl-tRNA(Asn) + 5 L-Cysteinyl-tRNA(Cys) + 10 L-Glutaminyl-tRNA(Gln) + 25 Glycyl-tRNA(Gly) + 8 L-Histidyl-tRNA(His) + 15 L-Isoleucyl-tRNA(Ile) + 18 L-Leucyl-tRNA(Leu) + 15 L-Lysine-tRNA (Lys) + 8 L-Methionyl-tRNA (Met) + 15 L-Phenylalanyl-tRNA(Phe) + 8 L-Prolyl-tRNA(Pro) + 21 L-Seryl-tRNA(Ser) + 18 L-Threonyl-tRNA(Thr) + 6 L-Tryptophanyl-tRNA(Trp) + 17 L-Valyl-tRNA(Val) + 20 L-Aspartyl-tRNA(Asp) + 13 L-Glutamyl-tRNA(Glu) => 1130 H+ + 1130 Phosphate + 565 ADP + 565 GDP + 11 tRNA(Tyr) + 25 tRNA(Ala) + 11 tRNA(Arg) + 13 tRNA(Asn) + 5 tRNA(Cys) + 10 tRNA(Gln) + 25 tRNA(Gly) + 8 tRNA(His) + 15 tRNA(Ile) + 18 tRNA(Leu) + 15 tRNA(Lys) + 8 tRNA(Met) + 15 tRNA(Phe) + 8 tRNA(Pro) + 21 tRNA(Ser) + 18 tRNA(Thr) + 6 tRNA(Trp) + 17 tRNA(Val) + 20 tRNA(Asp) + 13 tRNA (Glu) + PAS_chr4_0668_peptide  (cytoplasm)

18070. r_PAS_chr4_0669_peptide_translation
   702 H2O + 351 ATP + 351 GTP + 5 L-Tyrosyl-tRNA(Tyr) + 10 L-Alanyl-tRNA(Ala) + 17 L-Arginyl-tRNA(Arg) + 8 L-Asparaginyl-tRNA(Asn) + L-Cysteinyl-tRNA(Cys) + 6 L-Glutaminyl-tRNA(Gln) + 15 Glycyl-tRNA(Gly) + 4 L-Histidyl-tRNA(His) + 12 L-Isoleucyl-tRNA(Ile) + 11 L-Leucyl-tRNA(Leu) + 17 L-Lysine-tRNA (Lys) + 5 L-Methionyl-tRNA (Met) + 7 L-Phenylalanyl-tRNA(Phe) + 4 L-Prolyl-tRNA(Pro) + 9 L-Seryl-tRNA(Ser) + 9 L-Threonyl-tRNA(Thr) + L-Tryptophanyl-tRNA(Trp) + 13 L-Valyl-tRNA(Val) + 8 L-Aspartyl-tRNA(Asp) + 13 L-Glutamyl-tRNA(Glu) => 702 H+ + 702 Phosphate + 351 ADP + 351 GDP + 5 tRNA(Tyr) + 10 tRNA(Ala) + 17 tRNA(Arg) + 8 tRNA(Asn) + tRNA(Cys) + 6 tRNA(Gln) + 15 tRNA(Gly) + 4 tRNA(His) + 12 tRNA(Ile) + 11 tRNA(Leu) + 17 tRNA(Lys) + 5 tRNA(Met) + 7 tRNA(Phe) + 4 tRNA(Pro) + 9 tRNA(Ser) + 9 tRNA(Thr) + tRNA(Trp) + 13 tRNA(Val) + 8 tRNA(Asp) + 13 tRNA (Glu) + PAS_chr4_0669_peptide  (cytoplasm)

18071. r_PAS_chr4_0701_peptide_translation
   1874 H2O + 937 ATP + 937 GTP + 16 L-Tyrosyl-tRNA(Tyr) + 33 L-Alanyl-tRNA(Ala) + 25 L-Arginyl-tRNA(Arg) + 15 L-Asparaginyl-tRNA(Asn) + 2 L-Cysteinyl-tRNA(Cys) + 22 L-Glutaminyl-tRNA(Gln) + 20 Glycyl-tRNA(Gly) + 11 L-Histidyl-tRNA(His) + 22 L-Isoleucyl-tRNA(Ile) + 39 L-Leucyl-tRNA(Leu) + 38 L-Lysine-tRNA (Lys) + 8 L-Methionyl-tRNA (Met) + 29 L-Phenylalanyl-tRNA(Phe) + 22 L-Prolyl-tRNA(Pro) + 25 L-Seryl-tRNA(Ser) + 27 L-Threonyl-tRNA(Thr) + 5 L-Tryptophanyl-tRNA(Trp) + 28 L-Valyl-tRNA(Val) + 35 L-Aspartyl-tRNA(Asp) + 46 L-Glutamyl-tRNA(Glu) => 1874 H+ + 1874 Phosphate + 937 ADP + 937 GDP + 16 tRNA(Tyr) + 33 tRNA(Ala) + 25 tRNA(Arg) + 15 tRNA(Asn) + 2 tRNA(Cys) + 22 tRNA(Gln) + 20 tRNA(Gly) + 11 tRNA(His) + 22 tRNA(Ile) + 39 tRNA(Leu) + 38 tRNA(Lys) + 8 tRNA(Met) + 29 tRNA(Phe) + 22 tRNA(Pro) + 25 tRNA(Ser) + 27 tRNA(Thr) + 5 tRNA(Trp) + 28 tRNA(Val) + 35 tRNA(Asp) + 46 tRNA (Glu) + PAS_chr4_0701_peptide  (cytoplasm)

18072. r_PAS_chr4_0716_peptide_translation
   2338 H2O + 1169 ATP + 1169 GTP + 21 L-Tyrosyl-tRNA(Tyr) + 35 L-Alanyl-tRNA(Ala) + 27 L-Arginyl-tRNA(Arg) + 26 L-Asparaginyl-tRNA(Asn) + 3 L-Cysteinyl-tRNA(Cys) + 26 L-Glutaminyl-tRNA(Gln) + 28 Glycyl-tRNA(Gly) + 4 L-Histidyl-tRNA(His) + 27 L-Isoleucyl-tRNA(Ile) + 56 L-Leucyl-tRNA(Leu) + 67 L-Lysine-tRNA (Lys) + 8 L-Methionyl-tRNA (Met) + 24 L-Phenylalanyl-tRNA(Phe) + 24 L-Prolyl-tRNA(Pro) + 38 L-Seryl-tRNA(Ser) + 28 L-Threonyl-tRNA(Thr) + 4 L-Tryptophanyl-tRNA(Trp) + 35 L-Valyl-tRNA(Val) + 41 L-Aspartyl-tRNA(Asp) + 62 L-Glutamyl-tRNA(Glu) => 2338 H+ + 2338 Phosphate + 1169 ADP + 1169 GDP + 21 tRNA(Tyr) + 35 tRNA(Ala) + 27 tRNA(Arg) + 26 tRNA(Asn) + 3 tRNA(Cys) + 26 tRNA(Gln) + 28 tRNA(Gly) + 4 tRNA(His) + 27 tRNA(Ile) + 56 tRNA(Leu) + 67 tRNA(Lys) + 8 tRNA(Met) + 24 tRNA(Phe) + 24 tRNA(Pro) + 38 tRNA(Ser) + 28 tRNA(Thr) + 4 tRNA(Trp) + 35 tRNA(Val) + 41 tRNA(Asp) + 62 tRNA (Glu) + PAS_chr4_0716_peptide  (cytoplasm)

18073. r_PAS_chr4_0717_peptide_translation
   3246 H2O + 1623 ATP + 1623 GTP + 18 L-Tyrosyl-tRNA(Tyr) + 62 L-Alanyl-tRNA(Ala) + 42 L-Arginyl-tRNA(Arg) + 29 L-Asparaginyl-tRNA(Asn) + 38 L-Glutaminyl-tRNA(Gln) + 43 Glycyl-tRNA(Gly) + 14 L-Histidyl-tRNA(His) + 32 L-Isoleucyl-tRNA(Ile) + 65 L-Leucyl-tRNA(Leu) + 78 L-Lysine-tRNA (Lys) + 14 L-Methionyl-tRNA (Met) + 40 L-Phenylalanyl-tRNA(Phe) + 31 L-Prolyl-tRNA(Pro) + 66 L-Seryl-tRNA(Ser) + 53 L-Threonyl-tRNA(Thr) + 3 L-Tryptophanyl-tRNA(Trp) + 44 L-Valyl-tRNA(Val) + 65 L-Aspartyl-tRNA(Asp) + 74 L-Glutamyl-tRNA(Glu) => 3246 H+ + 3246 Phosphate + 1623 ADP + 1623 GDP + 18 tRNA(Tyr) + 62 tRNA(Ala) + 42 tRNA(Arg) + 29 tRNA(Asn) + 38 tRNA(Gln) + 43 tRNA(Gly) + 14 tRNA(His) + 32 tRNA(Ile) + 65 tRNA(Leu) + 78 tRNA(Lys) + 14 tRNA(Met) + 40 tRNA(Phe) + 31 tRNA(Pro) + 66 tRNA(Ser) + 53 tRNA(Thr) + 3 tRNA(Trp) + 44 tRNA(Val) + 65 tRNA(Asp) + 74 tRNA (Glu) + PAS_chr4_0717_peptide  (cytoplasm)

18074. r_PAS_chr4_0728_peptide_translation
   3038 H2O + 1519 ATP + 1519 GTP + 13 L-Tyrosyl-tRNA(Tyr) + 48 L-Alanyl-tRNA(Ala) + 46 L-Arginyl-tRNA(Arg) + 21 L-Asparaginyl-tRNA(Asn) + 2 L-Cysteinyl-tRNA(Cys) + 38 L-Glutaminyl-tRNA(Gln) + 49 Glycyl-tRNA(Gly) + 18 L-Histidyl-tRNA(His) + 38 L-Isoleucyl-tRNA(Ile) + 79 L-Leucyl-tRNA(Leu) + 74 L-Lysine-tRNA (Lys) + 13 L-Methionyl-tRNA (Met) + 23 L-Phenylalanyl-tRNA(Phe) + 34 L-Prolyl-tRNA(Pro) + 49 L-Seryl-tRNA(Ser) + 39 L-Threonyl-tRNA(Thr) + 5 L-Tryptophanyl-tRNA(Trp) + 53 L-Valyl-tRNA(Val) + 51 L-Aspartyl-tRNA(Asp) + 66 L-Glutamyl-tRNA(Glu) => 3038 H+ + 3038 Phosphate + 1519 ADP + 1519 GDP + 13 tRNA(Tyr) + 48 tRNA(Ala) + 46 tRNA(Arg) + 21 tRNA(Asn) + 2 tRNA(Cys) + 38 tRNA(Gln) + 49 tRNA(Gly) + 18 tRNA(His) + 38 tRNA(Ile) + 79 tRNA(Leu) + 74 tRNA(Lys) + 13 tRNA(Met) + 23 tRNA(Phe) + 34 tRNA(Pro) + 49 tRNA(Ser) + 39 tRNA(Thr) + 5 tRNA(Trp) + 53 tRNA(Val) + 51 tRNA(Asp) + 66 tRNA (Glu) + PAS_chr4_0728_peptide  (cytoplasm)

18075. r_PAS_chr4_0742_peptide_translation
   2586 H2O + 1293 ATP + 1293 GTP + 16 L-Tyrosyl-tRNA(Tyr) + 40 L-Alanyl-tRNA(Ala) + 36 L-Arginyl-tRNA(Arg) + 31 L-Asparaginyl-tRNA(Asn) + 6 L-Cysteinyl-tRNA(Cys) + 23 L-Glutaminyl-tRNA(Gln) + 23 Glycyl-tRNA(Gly) + 14 L-Histidyl-tRNA(His) + 45 L-Isoleucyl-tRNA(Ile) + 80 L-Leucyl-tRNA(Leu) + 60 L-Lysine-tRNA (Lys) + 14 L-Methionyl-tRNA (Met) + 30 L-Phenylalanyl-tRNA(Phe) + 16 L-Prolyl-tRNA(Pro) + 49 L-Seryl-tRNA(Ser) + 21 L-Threonyl-tRNA(Thr) + 6 L-Tryptophanyl-tRNA(Trp) + 39 L-Valyl-tRNA(Val) + 36 L-Aspartyl-tRNA(Asp) + 61 L-Glutamyl-tRNA(Glu) => 2586 H+ + 2586 Phosphate + 1293 ADP + 1293 GDP + 16 tRNA(Tyr) + 40 tRNA(Ala) + 36 tRNA(Arg) + 31 tRNA(Asn) + 6 tRNA(Cys) + 23 tRNA(Gln) + 23 tRNA(Gly) + 14 tRNA(His) + 45 tRNA(Ile) + 80 tRNA(Leu) + 60 tRNA(Lys) + 14 tRNA(Met) + 30 tRNA(Phe) + 16 tRNA(Pro) + 49 tRNA(Ser) + 21 tRNA(Thr) + 6 tRNA(Trp) + 39 tRNA(Val) + 36 tRNA(Asp) + 61 tRNA (Glu) + PAS_chr4_0742_peptide  (cytoplasm)

18076. r_PAS_chr4_0750_peptide_translation
   770 H2O + 385 ATP + 385 GTP + 6 L-Alanyl-tRNA(Ala) + 12 L-Arginyl-tRNA(Arg) + 10 L-Asparaginyl-tRNA(Asn) + L-Cysteinyl-tRNA(Cys) + 14 L-Glutaminyl-tRNA(Gln) + 6 Glycyl-tRNA(Gly) + 2 L-Histidyl-tRNA(His) + 6 L-Isoleucyl-tRNA(Ile) + 18 L-Leucyl-tRNA(Leu) + 29 L-Lysine-tRNA (Lys) + 3 L-Methionyl-tRNA (Met) + 6 L-Phenylalanyl-tRNA(Phe) + 9 L-Prolyl-tRNA(Pro) + 10 L-Seryl-tRNA(Ser) + 7 L-Threonyl-tRNA(Thr) + L-Tryptophanyl-tRNA(Trp) + 11 L-Valyl-tRNA(Val) + 16 L-Aspartyl-tRNA(Asp) + 25 L-Glutamyl-tRNA(Glu) => 770 H+ + 770 Phosphate + 385 ADP + 385 GDP + 6 tRNA(Ala) + 12 tRNA(Arg) + 10 tRNA(Asn) + tRNA(Cys) + 14 tRNA(Gln) + 6 tRNA(Gly) + 2 tRNA(His) + 6 tRNA(Ile) + 18 tRNA(Leu) + 29 tRNA(Lys) + 3 tRNA(Met) + 6 tRNA(Phe) + 9 tRNA(Pro) + 10 tRNA(Ser) + 7 tRNA(Thr) + tRNA(Trp) + 11 tRNA(Val) + 16 tRNA(Asp) + 25 tRNA (Glu) + PAS_chr4_0750_peptide  (cytoplasm)

18077. r_PAS_chr4_0761_peptide_translation
   7166 H2O + 3583 ATP + 3583 GTP + 60 L-Tyrosyl-tRNA(Tyr) + 72 L-Alanyl-tRNA(Ala) + 59 L-Arginyl-tRNA(Arg) + 110 L-Asparaginyl-tRNA(Asn) + 16 L-Cysteinyl-tRNA(Cys) + 85 L-Glutaminyl-tRNA(Gln) + 51 Glycyl-tRNA(Gly) + 29 L-Histidyl-tRNA(His) + 137 L-Isoleucyl-tRNA(Ile) + 263 L-Leucyl-tRNA(Leu) + 116 L-Lysine-tRNA (Lys) + 16 L-Methionyl-tRNA (Met) + 96 L-Phenylalanyl-tRNA(Phe) + 46 L-Prolyl-tRNA(Pro) + 202 L-Seryl-tRNA(Ser) + 99 L-Threonyl-tRNA(Thr) + 11 L-Tryptophanyl-tRNA(Trp) + 124 L-Valyl-tRNA(Val) + 104 L-Aspartyl-tRNA(Asp) + 95 L-Glutamyl-tRNA(Glu) => 7166 H+ + 7166 Phosphate + 3583 ADP + 3583 GDP + 60 tRNA(Tyr) + 72 tRNA(Ala) + 59 tRNA(Arg) + 110 tRNA(Asn) + 16 tRNA(Cys) + 85 tRNA(Gln) + 51 tRNA(Gly) + 29 tRNA(His) + 137 tRNA(Ile) + 263 tRNA(Leu) + 116 tRNA(Lys) + 16 tRNA(Met) + 96 tRNA(Phe) + 46 tRNA(Pro) + 202 tRNA(Ser) + 99 tRNA(Thr) + 11 tRNA(Trp) + 124 tRNA(Val) + 104 tRNA(Asp) + 95 tRNA (Glu) + PAS_chr4_0761_peptide  (cytoplasm)

18078. r_PAS_chr4_0776_peptide_translation
   978 H2O + 489 ATP + 489 GTP + 13 L-Tyrosyl-tRNA(Tyr) + 18 L-Alanyl-tRNA(Ala) + 11 L-Arginyl-tRNA(Arg) + 13 L-Asparaginyl-tRNA(Asn) + L-Cysteinyl-tRNA(Cys) + 6 L-Glutaminyl-tRNA(Gln) + 22 Glycyl-tRNA(Gly) + 7 L-Histidyl-tRNA(His) + 14 L-Isoleucyl-tRNA(Ile) + 19 L-Leucyl-tRNA(Leu) + 16 L-Lysine-tRNA (Lys) + 4 L-Methionyl-tRNA (Met) + 13 L-Phenylalanyl-tRNA(Phe) + 8 L-Prolyl-tRNA(Pro) + 18 L-Seryl-tRNA(Ser) + 12 L-Threonyl-tRNA(Thr) + L-Tryptophanyl-tRNA(Trp) + 17 L-Valyl-tRNA(Val) + 18 L-Aspartyl-tRNA(Asp) + 13 L-Glutamyl-tRNA(Glu) => 978 H+ + 978 Phosphate + 489 ADP + 489 GDP + 13 tRNA(Tyr) + 18 tRNA(Ala) + 11 tRNA(Arg) + 13 tRNA(Asn) + tRNA(Cys) + 6 tRNA(Gln) + 22 tRNA(Gly) + 7 tRNA(His) + 14 tRNA(Ile) + 19 tRNA(Leu) + 16 tRNA(Lys) + 4 tRNA(Met) + 13 tRNA(Phe) + 8 tRNA(Pro) + 18 tRNA(Ser) + 12 tRNA(Thr) + tRNA(Trp) + 17 tRNA(Val) + 18 tRNA(Asp) + 13 tRNA (Glu) + PAS_chr4_0776_peptide  (cytoplasm)

18079. r_PAS_chr4_0803_peptide_translation
   1178 H2O + 589 ATP + 589 GTP + 7 L-Tyrosyl-tRNA(Tyr) + 9 L-Alanyl-tRNA(Ala) + 28 L-Arginyl-tRNA(Arg) + 18 L-Asparaginyl-tRNA(Asn) + L-Cysteinyl-tRNA(Cys) + 11 L-Glutaminyl-tRNA(Gln) + 13 Glycyl-tRNA(Gly) + 8 L-Histidyl-tRNA(His) + 14 L-Isoleucyl-tRNA(Ile) + 21 L-Leucyl-tRNA(Leu) + 29 L-Lysine-tRNA (Lys) + 8 L-Methionyl-tRNA (Met) + 21 L-Phenylalanyl-tRNA(Phe) + 15 L-Prolyl-tRNA(Pro) + 13 L-Seryl-tRNA(Ser) + 18 L-Threonyl-tRNA(Thr) + L-Tryptophanyl-tRNA(Trp) + 17 L-Valyl-tRNA(Val) + 14 L-Aspartyl-tRNA(Asp) + 28 L-Glutamyl-tRNA(Glu) => 1178 H+ + 1178 Phosphate + 589 ADP + 589 GDP + 7 tRNA(Tyr) + 9 tRNA(Ala) + 28 tRNA(Arg) + 18 tRNA(Asn) + tRNA(Cys) + 11 tRNA(Gln) + 13 tRNA(Gly) + 8 tRNA(His) + 14 tRNA(Ile) + 21 tRNA(Leu) + 29 tRNA(Lys) + 8 tRNA(Met) + 21 tRNA(Phe) + 15 tRNA(Pro) + 13 tRNA(Ser) + 18 tRNA(Thr) + tRNA(Trp) + 17 tRNA(Val) + 14 tRNA(Asp) + 28 tRNA (Glu) + PAS_chr4_0803_peptide  (cytoplasm)

18080. r_PAS_chr4_0808_peptide_translation
   1290 H2O + 645 ATP + 645 GTP + 7 L-Tyrosyl-tRNA(Tyr) + 31 L-Alanyl-tRNA(Ala) + 33 L-Arginyl-tRNA(Arg) + 5 L-Asparaginyl-tRNA(Asn) + 2 L-Cysteinyl-tRNA(Cys) + 6 L-Glutaminyl-tRNA(Gln) + 60 Glycyl-tRNA(Gly) + 7 L-Histidyl-tRNA(His) + 17 L-Isoleucyl-tRNA(Ile) + 17 L-Leucyl-tRNA(Leu) + 16 L-Lysine-tRNA (Lys) + 7 L-Methionyl-tRNA (Met) + 11 L-Phenylalanyl-tRNA(Phe) + 18 L-Prolyl-tRNA(Pro) + 15 L-Seryl-tRNA(Ser) + 7 L-Threonyl-tRNA(Thr) + L-Tryptophanyl-tRNA(Trp) + 30 L-Valyl-tRNA(Val) + 12 L-Aspartyl-tRNA(Asp) + 20 L-Glutamyl-tRNA(Glu) => 1290 H+ + 1290 Phosphate + 645 ADP + 645 GDP + 7 tRNA(Tyr) + 31 tRNA(Ala) + 33 tRNA(Arg) + 5 tRNA(Asn) + 2 tRNA(Cys) + 6 tRNA(Gln) + 60 tRNA(Gly) + 7 tRNA(His) + 17 tRNA(Ile) + 17 tRNA(Leu) + 16 tRNA(Lys) + 7 tRNA(Met) + 11 tRNA(Phe) + 18 tRNA(Pro) + 15 tRNA(Ser) + 7 tRNA(Thr) + tRNA(Trp) + 30 tRNA(Val) + 12 tRNA(Asp) + 20 tRNA (Glu) + PAS_chr4_0808_peptide  (cytoplasm)

18081. r_PAS_chr4_0814_peptide_translation
   574 H2O + 287 ATP + 287 GTP + 7 L-Tyrosyl-tRNA(Tyr) + 18 L-Alanyl-tRNA(Ala) + 4 L-Arginyl-tRNA(Arg) + 8 L-Asparaginyl-tRNA(Asn) + 3 L-Glutaminyl-tRNA(Gln) + 4 Glycyl-tRNA(Gly) + 7 L-Isoleucyl-tRNA(Ile) + 10 L-Leucyl-tRNA(Leu) + 22 L-Lysine-tRNA (Lys) + 3 L-Methionyl-tRNA (Met) + 3 L-Phenylalanyl-tRNA(Phe) + 5 L-Prolyl-tRNA(Pro) + 7 L-Seryl-tRNA(Ser) + 12 L-Threonyl-tRNA(Thr) + 15 L-Valyl-tRNA(Val) + 7 L-Aspartyl-tRNA(Asp) + 8 L-Glutamyl-tRNA(Glu) => 574 H+ + 574 Phosphate + 287 ADP + 287 GDP + 7 tRNA(Tyr) + 18 tRNA(Ala) + 4 tRNA(Arg) + 8 tRNA(Asn) + 3 tRNA(Gln) + 4 tRNA(Gly) + 7 tRNA(Ile) + 10 tRNA(Leu) + 22 tRNA(Lys) + 3 tRNA(Met) + 3 tRNA(Phe) + 5 tRNA(Pro) + 7 tRNA(Ser) + 12 tRNA(Thr) + 15 tRNA(Val) + 7 tRNA(Asp) + 8 tRNA (Glu) + PAS_chr4_0814_peptide  (cytoplasm)

18082. r_PAS_chr4_0831_peptide_translation
   4762 H2O + 2381 ATP + 2381 GTP + 38 L-Tyrosyl-tRNA(Tyr) + 55 L-Alanyl-tRNA(Ala) + 44 L-Arginyl-tRNA(Arg) + 58 L-Asparaginyl-tRNA(Asn) + 9 L-Cysteinyl-tRNA(Cys) + 50 L-Glutaminyl-tRNA(Gln) + 50 Glycyl-tRNA(Gly) + 31 L-Histidyl-tRNA(His) + 82 L-Isoleucyl-tRNA(Ile) + 127 L-Leucyl-tRNA(Leu) + 90 L-Lysine-tRNA (Lys) + 16 L-Methionyl-tRNA (Met) + 71 L-Phenylalanyl-tRNA(Phe) + 58 L-Prolyl-tRNA(Pro) + 115 L-Seryl-tRNA(Ser) + 77 L-Threonyl-tRNA(Thr) + 12 L-Tryptophanyl-tRNA(Trp) + 73 L-Valyl-tRNA(Val) + 66 L-Aspartyl-tRNA(Asp) + 68 L-Glutamyl-tRNA(Glu) => 4762 H+ + 4762 Phosphate + 2381 ADP + 2381 GDP + 38 tRNA(Tyr) + 55 tRNA(Ala) + 44 tRNA(Arg) + 58 tRNA(Asn) + 9 tRNA(Cys) + 50 tRNA(Gln) + 50 tRNA(Gly) + 31 tRNA(His) + 82 tRNA(Ile) + 127 tRNA(Leu) + 90 tRNA(Lys) + 16 tRNA(Met) + 71 tRNA(Phe) + 58 tRNA(Pro) + 115 tRNA(Ser) + 77 tRNA(Thr) + 12 tRNA(Trp) + 73 tRNA(Val) + 66 tRNA(Asp) + 68 tRNA (Glu) + PAS_chr4_0831_peptide  (cytoplasm)

18083. r_PAS_chr4_0872_peptide_translation
   646 H2O + 323 ATP + 323 GTP + 2 L-Tyrosyl-tRNA(Tyr) + 6 L-Alanyl-tRNA(Ala) + 21 L-Arginyl-tRNA(Arg) + 6 L-Asparaginyl-tRNA(Asn) + 10 L-Glutaminyl-tRNA(Gln) + 5 Glycyl-tRNA(Gly) + 6 L-Histidyl-tRNA(His) + 10 L-Isoleucyl-tRNA(Ile) + 12 L-Leucyl-tRNA(Leu) + 22 L-Lysine-tRNA (Lys) + 5 L-Methionyl-tRNA (Met) + 2 L-Phenylalanyl-tRNA(Phe) + 4 L-Prolyl-tRNA(Pro) + 12 L-Seryl-tRNA(Ser) + 6 L-Threonyl-tRNA(Thr) + L-Tryptophanyl-tRNA(Trp) + 5 L-Valyl-tRNA(Val) + 11 L-Aspartyl-tRNA(Asp) + 15 L-Glutamyl-tRNA(Glu) => 646 H+ + 646 Phosphate + 323 ADP + 323 GDP + 2 tRNA(Tyr) + 6 tRNA(Ala) + 21 tRNA(Arg) + 6 tRNA(Asn) + 10 tRNA(Gln) + 5 tRNA(Gly) + 6 tRNA(His) + 10 tRNA(Ile) + 12 tRNA(Leu) + 22 tRNA(Lys) + 5 tRNA(Met) + 2 tRNA(Phe) + 4 tRNA(Pro) + 12 tRNA(Ser) + 6 tRNA(Thr) + tRNA(Trp) + 5 tRNA(Val) + 11 tRNA(Asp) + 15 tRNA (Glu) + PAS_chr4_0872_peptide  (cytoplasm)

18084. r_PAS_chr4_0901_peptide_translation
   1134 H2O + 567 ATP + 567 GTP + 4 L-Tyrosyl-tRNA(Tyr) + 15 L-Alanyl-tRNA(Ala) + 22 L-Arginyl-tRNA(Arg) + 11 L-Asparaginyl-tRNA(Asn) + L-Cysteinyl-tRNA(Cys) + 6 L-Glutaminyl-tRNA(Gln) + 14 Glycyl-tRNA(Gly) + 4 L-Histidyl-tRNA(His) + 16 L-Isoleucyl-tRNA(Ile) + 24 L-Leucyl-tRNA(Leu) + 31 L-Lysine-tRNA (Lys) + 8 L-Methionyl-tRNA (Met) + 14 L-Phenylalanyl-tRNA(Phe) + 8 L-Prolyl-tRNA(Pro) + 26 L-Seryl-tRNA(Ser) + 16 L-Threonyl-tRNA(Thr) + 13 L-Valyl-tRNA(Val) + 22 L-Aspartyl-tRNA(Asp) + 28 L-Glutamyl-tRNA(Glu) => 1134 H+ + 1134 Phosphate + 567 ADP + 567 GDP + 4 tRNA(Tyr) + 15 tRNA(Ala) + 22 tRNA(Arg) + 11 tRNA(Asn) + tRNA(Cys) + 6 tRNA(Gln) + 14 tRNA(Gly) + 4 tRNA(His) + 16 tRNA(Ile) + 24 tRNA(Leu) + 31 tRNA(Lys) + 8 tRNA(Met) + 14 tRNA(Phe) + 8 tRNA(Pro) + 26 tRNA(Ser) + 16 tRNA(Thr) + 13 tRNA(Val) + 22 tRNA(Asp) + 28 tRNA (Glu) + PAS_chr4_0901_peptide  (cytoplasm)

18085. r_PAS_chr4_0930_peptide_translation
   2974 H2O + 1487 ATP + 1487 GTP + 19 L-Tyrosyl-tRNA(Tyr) + 31 L-Alanyl-tRNA(Ala) + 32 L-Arginyl-tRNA(Arg) + 38 L-Asparaginyl-tRNA(Asn) + 4 L-Cysteinyl-tRNA(Cys) + 34 L-Glutaminyl-tRNA(Gln) + 23 Glycyl-tRNA(Gly) + 15 L-Histidyl-tRNA(His) + 46 L-Isoleucyl-tRNA(Ile) + 73 L-Leucyl-tRNA(Leu) + 72 L-Lysine-tRNA (Lys) + 8 L-Methionyl-tRNA (Met) + 36 L-Phenylalanyl-tRNA(Phe) + 33 L-Prolyl-tRNA(Pro) + 60 L-Seryl-tRNA(Ser) + 39 L-Threonyl-tRNA(Thr) + 5 L-Tryptophanyl-tRNA(Trp) + 47 L-Valyl-tRNA(Val) + 60 L-Aspartyl-tRNA(Asp) + 68 L-Glutamyl-tRNA(Glu) => 2974 H+ + 2974 Phosphate + 1487 ADP + 1487 GDP + 19 tRNA(Tyr) + 31 tRNA(Ala) + 32 tRNA(Arg) + 38 tRNA(Asn) + 4 tRNA(Cys) + 34 tRNA(Gln) + 23 tRNA(Gly) + 15 tRNA(His) + 46 tRNA(Ile) + 73 tRNA(Leu) + 72 tRNA(Lys) + 8 tRNA(Met) + 36 tRNA(Phe) + 33 tRNA(Pro) + 60 tRNA(Ser) + 39 tRNA(Thr) + 5 tRNA(Trp) + 47 tRNA(Val) + 60 tRNA(Asp) + 68 tRNA (Glu) + PAS_chr4_0930_peptide  (cytoplasm)

18086. r_PAS_chr4_0952_peptide_translation
   946 H2O + 473 ATP + 473 GTP + 5 L-Tyrosyl-tRNA(Tyr) + 18 L-Alanyl-tRNA(Ala) + 14 L-Arginyl-tRNA(Arg) + 18 L-Asparaginyl-tRNA(Asn) + 9 L-Glutaminyl-tRNA(Gln) + 11 Glycyl-tRNA(Gly) + 6 L-Histidyl-tRNA(His) + 9 L-Isoleucyl-tRNA(Ile) + 19 L-Leucyl-tRNA(Leu) + 31 L-Lysine-tRNA (Lys) + 4 L-Methionyl-tRNA (Met) + 10 L-Phenylalanyl-tRNA(Phe) + 10 L-Prolyl-tRNA(Pro) + 20 L-Seryl-tRNA(Ser) + 12 L-Threonyl-tRNA(Thr) + 2 L-Tryptophanyl-tRNA(Trp) + 9 L-Valyl-tRNA(Val) + 6 L-Aspartyl-tRNA(Asp) + 23 L-Glutamyl-tRNA(Glu) => 946 H+ + 946 Phosphate + 473 ADP + 473 GDP + 5 tRNA(Tyr) + 18 tRNA(Ala) + 14 tRNA(Arg) + 18 tRNA(Asn) + 9 tRNA(Gln) + 11 tRNA(Gly) + 6 tRNA(His) + 9 tRNA(Ile) + 19 tRNA(Leu) + 31 tRNA(Lys) + 4 tRNA(Met) + 10 tRNA(Phe) + 10 tRNA(Pro) + 20 tRNA(Ser) + 12 tRNA(Thr) + 2 tRNA(Trp) + 9 tRNA(Val) + 6 tRNA(Asp) + 23 tRNA (Glu) + PAS_chr4_0952_peptide  (cytoplasm)

18087. r_PAS_chr4_0966_peptide_translation
   2410 H2O + 1205 ATP + 1205 GTP + 17 L-Tyrosyl-tRNA(Tyr) + 39 L-Alanyl-tRNA(Ala) + 34 L-Arginyl-tRNA(Arg) + 39 L-Asparaginyl-tRNA(Asn) + 7 L-Cysteinyl-tRNA(Cys) + 23 L-Glutaminyl-tRNA(Gln) + 25 Glycyl-tRNA(Gly) + 12 L-Histidyl-tRNA(His) + 32 L-Isoleucyl-tRNA(Ile) + 68 L-Leucyl-tRNA(Leu) + 56 L-Lysine-tRNA (Lys) + 9 L-Methionyl-tRNA (Met) + 25 L-Phenylalanyl-tRNA(Phe) + 22 L-Prolyl-tRNA(Pro) + 42 L-Seryl-tRNA(Ser) + 30 L-Threonyl-tRNA(Thr) + L-Tryptophanyl-tRNA(Trp) + 39 L-Valyl-tRNA(Val) + 28 L-Aspartyl-tRNA(Asp) + 54 L-Glutamyl-tRNA(Glu) => 2410 H+ + 2410 Phosphate + 1205 ADP + 1205 GDP + 17 tRNA(Tyr) + 39 tRNA(Ala) + 34 tRNA(Arg) + 39 tRNA(Asn) + 7 tRNA(Cys) + 23 tRNA(Gln) + 25 tRNA(Gly) + 12 tRNA(His) + 32 tRNA(Ile) + 68 tRNA(Leu) + 56 tRNA(Lys) + 9 tRNA(Met) + 25 tRNA(Phe) + 22 tRNA(Pro) + 42 tRNA(Ser) + 30 tRNA(Thr) + tRNA(Trp) + 39 tRNA(Val) + 28 tRNA(Asp) + 54 tRNA (Glu) + PAS_chr4_0966_peptide  (cytoplasm)